Cardiolipin Biosynthesis CL(16:0/16:0/a-17:0/22:0) (SMP0223489)

Organism: Homo sapiens
Category: Metabolite Pathway / Metabolic

Summary
Cardiolipin (CL) is an important component of the inner mitochondrial membrane where it constitutes about 20% of the total lipid composition. It is essential for the optimal function of numerous enzymes that are involved in mitochondrial energy metabolism (Wikipedia). Cardiolipin biosynthesis occurs mainly in the mitochondria, but there also exists an alternative synthesis route for CDP-diacylglycerol that takes place in the endoplasmic reticulum. This second route may supplement this pathway. All membrane-localized enzymes are coloured dark green in the image. First, dihydroxyacetone phosphate (or glycerone phosphate) from glycolysis is used by the cytosolic enzyme glycerol-3-phosphate dehydrogenase [NAD(+)] to synthesize sn-glycerol 3-phosphate. Second, the mitochondrial outer membrane enzyme glycerol-3-phosphate acyltransferase esterifies an acyl-group to the sn-1 position of sn-glycerol 3-phosphate to form 1-acyl-sn-glycerol 3-phosphate (lysophosphatidic acid or LPA). Third, the enzyme 1-acyl-sn-glycerol-3-phosphate acyltransferase converts LPA into phosphatidic acid (PA or 1,2-diacyl-sn-glycerol 3-phosphate) by esterifying an acyl-group to the sn-2 position of the glycerol backbone. PA is then transferred to the inner mitochondrial membrane to continue cardiolipin synthesis. Fourth, magnesium-dependent phosphatidate cytidylyltransferase catalyzes the conversion of PA into CDP-diacylglycerol. Fifth, CDP-diacylglycerol--glycerol-3-phosphate 3-phosphatidyltransferase synthesizes phosphatidylglycerophosphate (PGP). Sixth, phosphatidylglycerophosphatase and protein-tyrosine phosphatase dephosphorylates PGP to form phosphatidylglycerol (PG). Last, cardiolipin synthase catalyzes the synthesis of cardiolipin by transferring a phosphatidyl group from a second CDP-diacylglycerol to PG. It requires a divalent metal cation cofactor.

Proteins
Glycerol-3-phosphate dehydrogenase [NAD(+)], cytoplasmic (GPD1, P21695); 1-Acyl-sn-glycerol-3-phosphate acyltransferase epsilon (AGPAT5, Q9NUQ2); Phosphatidate cytidylyltransferase 2 (CDS2, O95674); CDP-diacylglycerol--glycerol-3-phosphate 3-phosphatidyltransferase, mitochondrial (PGS1, Q32NB8); Phosphatidylglycerophosphatase and protein-tyrosine phosphatase 1 (PTPMT1, Q8WUK0); Cardiolipin synthase (CRLS1, Q9UJA2); Glycerol-3-phosphate acyltransferase

Genes in the diagram
GPAM

Metabolites
CDP-DG(14:0/14:0); CDP-DG(16:0/14:0); Coenzyme A; Cytidine monophosphate; Cytidine triphosphate; Dihydroxyacetone phosphate; Glycerol 3-phosphate; Hydrogen Ion; LysoPA(16:0/0:0); NAD; NADH; Oleoyl-CoA; PA(16:0/14:0); PG(16:0/16:0); PGP(16:0/14:0); Phosphate; Pyrophosphate; Tetradecanoyl-CoA ; Water

Reactions among these elements
1. Dihydroxyacetone phosphate + NADH => Glycerol 3-phosphate + NAD; enzyme: Glycerol-3-phosphate dehydrogenase [NAD(+)], cytoplasmic (GPD1)

References
PMID 16678169, PMID 21173190, PMID 22409430, PMID 18238778, PMID 16460752, PMID 24549054, PMID 7772607, PMID 14702039, PMID 17974005